One subsystem of EMBL GEMs Cellulosimicrobium cellulans PSBB019, a genome-scale metabolic model of Cellulosimicrobium cellulans PSBB019: 5 reactions and 4 genes.
The model file names no subsystems; reactions are grouped by the subsystem or pathway that their identifiers have in BiGG, VMH, KEGG or MetaCyc, so a group may be only a fragment of its pathway.

reaction | equation | compartment | EC | gene rule | PMID
Acetyl CoA C acyltransferase  decanoyl CoA | Acetyl-CoA + Decanoyl CoA <=> 3-Oxododecanoyl-CoA + CoA | cytosol | 2.3.1.16 | WP_087471922.1 | -
Acetyl CoA C acyltransferase  dodecanoyl CoA | Acetyl-CoA + Dodecanoyl CoA n C120CoA <=> 3-Oxotetradecanoyl-CoA + CoA | cytosol | - | WP_087471922.1 | -
Acyl CoA dehydrogenase  decanoyl CoA | NAD+ + Decanoyl CoA <=> Trans-Dec-2-enoyl-CoA + H+ + NADH | cytosol | 1.1.1, 1.3.99.3 | WP_087470714.1 | -
Acyl CoA dehydrogenase  dodecanoyl CoA | NAD+ + Dodecanoyl CoA n C120CoA <=> H+ + NADH + Trans Dodec 2 enoyl CoA | cytosol | - | WP_087470714.1 | -
B-ketoacyl synthetase (n-C14:0) | Acetyl-CoA + 17 H+ + 6 Malonyl-CoA + 12 NADPH => 6 CO2 + 7 CoA + 5 H2O + 12 NADP+ + Tetradecanoate (n-C14:0) | cytosol | 2.3.1.41 | WP_087472403.1 and WP_087472779.1 | -

Subsystem: Lipids